One subsystem of AGORA2 Enterococcus casseliflavus EC30, a genome-scale metabolic model of Enterococcus casseliflavus EC30, version 2.01: 13 reactions and 17 genes.

- D-Fructose 1-phosphate ⇌ Dihydroxyacetone phosphate + D-Glyceraldehyde in the cytosol. D-Fructose 1-Phosphate D-Glyceraldehyde-3-Phosphate-Lyase (EC 4.1.2.13), encoded by EGAG_RS10265 or EGAG_RS09400 or EGAG_RS01645.
- L-Rhamnulose 1-phosphate ⇌ Dihydroxyacetone phosphate + (S)-lactaldehyde in the cytosol. Rhamnulose-1-phosphate aldolase (EC 4.1.2.19), encoded by EGAG_RS01165.
- ATP + D-Mannose → ADP + H+ + D-Mannose 6-phosphate in the cytosol. Hexokinase (D-Mannose:ATP) (EC 2.7.1.1, 2.7.1.7), no gene assigned.
- D-Mannose 6-phosphate ⇌ D-Fructose 6-phosphate in the cytosol. Mannose-6-Phosphate Isomerase (EC 5.3.1.8), encoded by EGAG_RS07610 or EGAG_RS00450.
- D-Fructose 6-phosphate + phosphate → Acetyl phosphate + D-Erythrose 4-phosphate + H2O in the cytosol. D-Fructose-6-phosphate D-erythrose-4-phosphate-lyase (EC 4.1.2.22), encoded by EGAG_RS07790.
- D-Mannitol 1-phosphate + NAD+ ⇌ D-Fructose 6-phosphate + H+ + NADH in the cytosol. mannitol-1-phosphate 5-dehydrogenase (EC 1.1.1.17), encoded by EGAG_RS14660.
- NAD+ + D-Sorbitol 6-phosphate ⇌ D-Fructose 6-phosphate + H+ + NADH in the cytosol. sorbitol-6-phosphate dehydrogenase (EC 1.1.1.140), encoded by EGAG_RS09900.
- D-Mannose 1-phosphate ⇌ D-Mannose 6-phosphate in the cytosol. Phosphomannomutase (EC 5.4.2.8), encoded by EGAG_RS09165.
- H2O + mannotriose (beta-1,4) ⇌ D-Galactose + Melibiose in the cytosol. Alpha-galactosidase (EC 3.2.1.22), encoded by EGAG_RS01800 or EGAG_RS02285 or EGAG_RS15030 or EGAG_RS08240.
- L-Rhamnose ⇌ L-Rhamnulose in the cytosol. L-rhamnose isomerase (EC 5.3.1.14), encoded by EGAG_RS01160.
- ATP + L-Rhamnulose → ADP + H+ + L-Rhamnulose 1-phosphate in the cytosol. rhamnulokinase (EC 2.7.1.5), encoded by EGAG_RS01155.
- D-glucose ⇌ D-Fructose in the cytosol. xylose isomerase (EC 5.3.1.5), encoded by EGAG_RS10570.
- ATP + D-Fructose → ADP + D-Fructose 6-phosphate + H+ in the cytosol. Hexokinase (D-Fructose:ATP) (EC 2.7.1.1, 2.7.1.4), no gene assigned.

Genes: EGAG_RS07790, EGAG_RS10265, EGAG_RS09400, EGAG_RS01645, EGAG_RS14660, EGAG_RS07610, EGAG_RS00450, EGAG_RS01800, EGAG_RS02285, EGAG_RS15030, EGAG_RS08240, EGAG_RS09165, EGAG_RS01160, EGAG_RS01155, EGAG_RS01165, EGAG_RS09900, EGAG_RS10570

Subsystem: Fructose and mannose metabolism